Glycerophospholipid metabolism in Escherichia coli KTE4 (part 2 of 2)
Subsystem of AGORA2 Escherichia coli KTE4, a genome-scale metabolic model of Escherichia coli KTE4, version 2.01. It holds 203 reactions and 76 genes.

104. isotetradecanoyl-glycerol-3-phosphate O-acyltransferase (G3PATI14), EC 2.3.1.15
   Glycerol 3-phosphate + H+ + fa1coa,Iso-C14:0 CoA Isotetradecanoyl-CoA => 1-isotetradecanoyl-sn-glycerol 3-phosphate (12-methyl-tridecanoyl, iso-C14) + CoA  (cytosol)
   Genes: (WP_001272796.1 or WCC_RS01745) or (WCC_RS16980 and WCC_RS06680)

105. isotetradecanoyl-1-acylglycerol-3-phosphate O-acyltransferase (ACOAAGPATI14), EC 2.3.1.51
   1-isotetradecanoyl-sn-glycerol 3-phosphate (12-methyl-tridecanoyl, iso-C14) + fa1coa,Iso-C14:0 CoA Isotetradecanoyl-CoA => CoA + H+ + 1,2-diisotetradecanoyl-sn-glycerol 3-phosphate (12-methyl-tridecanoyl, iso-C14)  (cytosol)
   Genes: WCC_RS06920 or WP_000965712.1

106. isotetradecanoyl-phosphatidate cytidylyltransferase (DASYNI14), EC 2.7.7.41
   CTP + H+ + 1,2-diisotetradecanoyl-sn-glycerol 3-phosphate (12-methyl-tridecanoyl, iso-C14) => CDP-1,2-diisotetradecanoylglycerol (12-methyl-tridecanoyl, iso-C14) + Diphosphate  (cytosol)
   Genes: WCC_RS15175 or WP_000922441.1 or WCC_RS21280

107. isotetradecanoyl-CDPdiacylglycerolsn-glycerol-3-phosphate 3-phosphatidyltransferase (PGSAI14), EC 2.7.8.5
   CDP-1,2-diisotetradecanoylglycerol (12-methyl-tridecanoyl, iso-C14) + Glycerol 3-phosphate => CMP + H+ + Phosphatidylglycerophosphate (12-methyltridecanoyl, iso-C14)  (cytosol)
   Genes: WCC_RS13025 or WCC_RS15180 or WP_001160187.1

108. isotetradecanoyl-Phosphatidylglycerophosphate phosphohydrolase (PGPPI14), EC 3.1.3.27
   H2O + Phosphatidylglycerophosphate (12-methyltridecanoyl, iso-C14) => Phosphatidylglycerol (12-methyltridecanoyl, iso-C14) + phosphate  (cytosol)
   Genes: (WP_001513630.1 or WCC_RS20155) or (WP_001256553.1 or WCC_RS15570)

109. isotetradecanoyl-CDPdiacylglycerol-serine O-phosphatidyltransferase (PSSAI14), EC 2.7.8.8
   CDP-1,2-diisotetradecanoylglycerol (12-methyl-tridecanoyl, iso-C14) + L-serine => CMP + H+ + Phosphatidylserine (12-methyl-tridecanoyl, iso-C14)  (cytosol)
   Genes: WCC_RS09675

110. isotetradecanoyl-phosphatidylserine decarboxylase (PSDI14), EC 4.1.1.65
   H+ + Phosphatidylserine (12-methyl-tridecanoyl, iso-C14) => CO2 + Phosphatidylethanolamine (12-methyl-tridecanoyl, iso-C14)  (cytosol)
   Genes: WCC_RS00705

111. isopentadecanoyl-glycerol-3-phosphate O-acyltransferase (G3PATI15), EC 2.3.1.15
   Glycerol 3-phosphate + H+ + fa3coa,Iso-C15:0 CoA Isopentadecanoyl-CoA => 1-isopentadecanoyl-sn-glycerol 3-phosphate (13-methyl-tetradecanoyl, iso-C15) + CoA  (cytosol)
   Genes: (WP_001272796.1 or WCC_RS01745) or (WCC_RS16980 and WCC_RS06680)

112. isopentadecanoyl-1-acylglycerol-3-phosphate O-acyltransferase (ACOAAGPATI15), EC 2.3.1.51
   1-isopentadecanoyl-sn-glycerol 3-phosphate (13-methyl-tetradecanoyl, iso-C15) + fa3coa,Iso-C15:0 CoA Isopentadecanoyl-CoA => CoA + H+ + 1,2-diisopentadecanoyl-sn-glycerol 3-phosphate (13-methyl-tetradecanoyl, iso-C15)  (cytosol)
   Genes: WP_000965712.1 or WCC_RS06920

113. isopentadecanoyl-phosphatidate cytidylyltransferase (DASYNI15), EC 2.7.7.41
   CTP + H+ + 1,2-diisopentadecanoyl-sn-glycerol 3-phosphate (13-methyl-tetradecanoyl, iso-C15) => CDP-1,2-diisopentadecanoylglycerol (13-methyl-tetradecanoyl, iso-C15) + Diphosphate  (cytosol)
   Genes: WCC_RS21280 or WP_000922441.1 or WCC_RS15175

114. isopentadecanoyl-CDPdiacylglycerolsn-glycerol-3-phosphate 3-phosphatidyltransferase (PGSAI15), EC 2.7.8.5
   CDP-1,2-diisopentadecanoylglycerol (13-methyl-tetradecanoyl, iso-C15) + Glycerol 3-phosphate => CMP + H+ + Phosphatidylglycerophosphate (13-methyltetradecanoyl, iso-C15)  (cytosol)
   Genes: WCC_RS15180 or WCC_RS13025 or WP_001160187.1

115. isopentadecanoyl-Phosphatidylglycerophosphate phosphohydrolase (PGPPI15), EC 3.1.3.27
   H2O + Phosphatidylglycerophosphate (13-methyltetradecanoyl, iso-C15) => Phosphatidylglycerol (13-methyltetradecanoyl, iso-C15) + phosphate  (cytosol)
   Genes: (WCC_RS20155 or WP_001513630.1) or (WP_001256553.1 or WCC_RS15570)

116. isopentadecanoyl-CDPdiacylglycerol-serine O-phosphatidyltransferase (PSSAI15), EC 2.7.8.8
   CDP-1,2-diisopentadecanoylglycerol (13-methyl-tetradecanoyl, iso-C15) + L-serine => CMP + H+ + Phosphatidylserine (13-methyl-tetradecanoyl, iso-C15)  (cytosol)
   Genes: WCC_RS09675

117. isopentadecanoyl-phosphatidylserine decarboxylase (PSDI15), EC 4.1.1.65
   H+ + Phosphatidylserine (13-methyl-tetradecanoyl, iso-C15) => CO2 + Phosphatidylethanolamine (13-methyl-tetradecanoyl, iso-C15)  (cytosol)
   Genes: WCC_RS00705

118. isohexadecanoyl-glycerol-3-phosphate O-acyltransferase (G3PATI16), EC 2.3.1.15
   Glycerol 3-phosphate + H+ + fa6coa,Iso-C16:0 CoA Isohexadecanoyl-CoA => 1-isohexadecanoyl-sn-glycerol 3-phosphate (14-methyl-pentadecanoyl, iso-C16) + CoA  (cytosol)
   Genes: (WP_001272796.1 or WCC_RS01745) or (WCC_RS16980 and WCC_RS06680)

119. isohexadecanoyl-1-acylglycerol-3-phosphate O-acyltransferase (ACOAAGPATI16), EC 2.3.1.51
   1-isohexadecanoyl-sn-glycerol 3-phosphate (14-methyl-pentadecanoyl, iso-C16) + fa6coa,Iso-C16:0 CoA Isohexadecanoyl-CoA => CoA + H+ + 1,2-diisohexadecanoyl-sn-glycerol 3-phosphate (14-methyl-pentadecanoyl, iso-C16)  (cytosol)
   Genes: WP_000965712.1 or WCC_RS06920

120. isohexadecanoyl-phosphatidate cytidylyltransferase (DASYNI16), EC 2.7.7.41
   CTP + H+ + 1,2-diisohexadecanoyl-sn-glycerol 3-phosphate (14-methyl-pentadecanoyl, iso-C16) => CDP-1,2-diisohexadecanoylglycerol (14-methyl-pentadecanoyl, iso-C16) + Diphosphate  (cytosol)
   Genes: WP_000922441.1 or WCC_RS15175 or WCC_RS21280

121. isohexadecanoyl-CDPdiacylglycerolsn-glycerol-3-phosphate 3-phosphatidyltransferase (PGSAI16), EC 2.7.8.5
   CDP-1,2-diisohexadecanoylglycerol (14-methyl-pentadecanoyl, iso-C16) + Glycerol 3-phosphate => CMP + H+ + Phosphatidylglycerophosphate (14-methylpentadecanoyl, iso-C16)  (cytosol)
   Genes: WCC_RS13025 or WCC_RS15180 or WP_001160187.1

122. isohexadecanoyl-Phosphatidylglycerophosphate phosphohydrolase (PGPPI16), EC 3.1.3.27
   H2O + Phosphatidylglycerophosphate (14-methylpentadecanoyl, iso-C16) => Phosphatidylglycerol (14-methylpentadecanoyl, iso-C16) + phosphate  (cytosol)
   Genes: (WCC_RS20155 or WP_001513630.1) or (WCC_RS15570 or WP_001256553.1)

123. isohexadecanoyl-CDPdiacylglycerol-serine O-phosphatidyltransferase (PSSAI16), EC 2.7.8.8
   CDP-1,2-diisohexadecanoylglycerol (14-methyl-pentadecanoyl, iso-C16) + L-serine => CMP + H+ + Phosphatidylserine (14-methyl-pentadecanoyl, iso-C16)  (cytosol)
   Genes: WCC_RS09675

124. isohexadecanoyl-phosphatidylserine decarboxylase (PSDI16), EC 4.1.1.65
   H+ + Phosphatidylserine (14-methyl-pentadecanoyl, iso-C16) => CO2 + Phosphatidylethanolamine (14-methyl-pentadecanoyl, iso-C16)  (cytosol)
   Genes: WCC_RS00705

125. isoheptadecanoyl-glycerol-3-phosphate O-acyltransferase (G3PATI17), EC 2.3.1.15
   Glycerol 3-phosphate + fa11coa, Iso-C17:0 CoA Isoheptadecanoyl-CoA => 1-isoheptadecanoyl-sn-glycerol 3-phosphate (15-methyl-hexadecanoyl, iso-C17) + CoA  (cytosol)
   Genes: (WCC_RS01745 or WP_001272796.1) or (WCC_RS06680 and WCC_RS16980)

126. isoheptadecanoyl-1-acylglycerol-3-phosphate O-acyltransferase (ACOAAGPATI17), EC 2.3.1.51
   1-isoheptadecanoyl-sn-glycerol 3-phosphate (15-methyl-hexadecanoyl, iso-C17) + fa11coa, Iso-C17:0 CoA Isoheptadecanoyl-CoA => CoA + 1,2-diisoheptadecanoyl-sn-glycerol 3-phosphate (15-methyl-hexadecanoyl, iso-C17)  (cytosol)
   Genes: WCC_RS06920 or WP_000965712.1

127. isoheptadecanoyl-phosphatidate cytidylyltransferase (DASYNI17), EC 2.7.7.41
   CTP + H+ + 1,2-diisoheptadecanoyl-sn-glycerol 3-phosphate (15-methyl-hexadecanoyl, iso-C17) => CDP-1,2-diisoheptadecanoylglycerol (15-methyl-hexadecanoyl, iso-C17) + Diphosphate  (cytosol)
   Genes: WP_000922441.1 or WCC_RS15175 or WCC_RS21280

128. isoheptadecanoyl-CDPdiacylglycerolsn-glycerol-3-phosphate 3-phosphatidyltransferase (PGSAI17), EC 2.7.8.5
   CDP-1,2-diisoheptadecanoylglycerol (15-methyl-hexadecanoyl, iso-C17) + Glycerol 3-phosphate => CMP + H+ + Phosphatidylglycerophosphate (15-methyl-hexadecanoyl, iso-C17)  (cytosol)
   Genes: WCC_RS15180 or WCC_RS13025 or WP_001160187.1

129. isoheptadecanoyl-Phosphatidylglycerophosphate phosphohydrolase (PGPPI17), EC 3.1.3.27
   H2O + Phosphatidylglycerophosphate (15-methyl-hexadecanoyl, iso-C17) => Phosphatidylglycerol (15-methyl-hexadecanoyl, iso-C17) + phosphate  (cytosol)
   Genes: (WCC_RS20155 or WP_001513630.1) or (WCC_RS15570 or WP_001256553.1)

130. isoheptadecanoyl-CDPdiacylglycerol-serine O-phosphatidyltransferase (PSSAI17), EC 2.7.8.8
   CDP-1,2-diisoheptadecanoylglycerol (15-methyl-hexadecanoyl, iso-C17) + L-serine => CMP + H+ + Phosphatidylserine (15-methyl-hexadecanoyl, iso-C17)  (cytosol)
   Genes: WCC_RS09675

131. isoheptadecanoyl-phosphatidylserine decarboxylase (PSDI17), EC 4.1.1.65
   H+ + Phosphatidylserine (15-methyl-hexadecanoyl, iso-C17) => CO2 + Phosphatidylethanolamine (15-methyl-hexadecanoyl, iso-C17)  (cytosol)
   Genes: WCC_RS00705

132. Glycerol-3-Phosphate Dehydrogenase (NAD) (G3PD1), EC 1.1.1.94
   Glycerol 3-phosphate + NAD+ <=> Dihydroxyacetone phosphate + H+ + NADH  (cytosol)
   Genes: WCC_RS04010 or WCC_RS04010

133. Alkaline Phosphatase (ALKP), EC 3.1.3.1
   Dihydroxyacetone phosphate + H2O => glycerone + phosphate  (cytosol)
   Genes: (WCC_RS20320 or WP_000814404.1) or WP_000114251.1

134. Acyl-CoA:glycerone-phosphate O-acyltransferase (GPOAT)
   Acyl coenzyme A + Dihydroxyacetone phosphate <=> 1-acylglycerone 3-phosphate(2-) + CoA + H+  (cytosol)
   Genes: WP_001122785.1 or WCC_RS01920

135. glycerol-3-phosphate dehydrogenase (NADP) (G3PD2), EC 1.1.1.94
   Glycerol 3-phosphate + NADP+ => Dihydroxyacetone phosphate + H+ + NADPH  (cytosol)
   Genes: WCC_RS04010 or WCC_RS04010

136. glycerol-3-phosphate dehydrogenase (ubiquinone-8) (G3PD5), EC 1.1.99.5
   Glycerol 3-phosphate + Ubiquinone-8 => Dihydroxyacetone phosphate + Ubiquinol-8  (cytosol)
   Genes: WP_000448161.1

137. glycerol-3-phosphate dehydrogenase (menaquinone-8) (G3PD6), EC 1.1.99.5
   Glycerol 3-phosphate + Menaquinone 8 => Dihydroxyacetone phosphate + Menaquinol 8  (cytosol)
   Genes: WCC_RS04990 or ((WP_001209932.1 or WCC_RS11315) and WCC_RS11320)

138. glycerol-3-phosphate dehydrogenase (demethylmenaquinone-8) (G3PD7), EC 1.1.99.5
   2-Demethylmenaquinone 8 + Glycerol 3-phosphate => 2-Demethylmenaquinol 8 + Dihydroxyacetone phosphate  (cytosol)
   Genes: WCC_RS04990 or ((WP_001209932.1 or WCC_RS11315) and WCC_RS11320)

139. glycerol 3 phosphate dehydrogenase FAD irreversible (G3PD8i)
   FAD + Glycerol 3-phosphate => Dihydroxyacetone phosphate + FADH2  (cytosol)
   Genes: (WP_001209932.1 or WCC_RS11315) or WCC_RS04990 or WCC_RS11320 or WP_000448161.1

140. Phosphatidylserine syntase (n-C14:0) (PSSA140), EC 2.7.8.8
   CDP-1,2-ditetradecanoylglycerol + L-serine => CMP + H+ + phosphatidylserine (ditetradecanoyl, n-C14:0)  (cytosol)
   Genes: WCC_RS09675

141. Phosphatidylserine decarboxylase (n-C14:0) (PSD140), EC 4.1.1.65
   H+ + phosphatidylserine (ditetradecanoyl, n-C14:0) => CO2 + phosphatidylethanolamine (ditetradecanoyl, n-C14:0)  (cytosol)
   Genes: WCC_RS00705

142. N-Acyl-L-amino-acid amidohydrolase (ALAAH)
   N-Acyl-L-amino acid + H2O <=> R total + H+ + L-2-Amino acid  (cytosol)
   Genes: WP_001277797.1

143. 6-carboxyhexanoate-CoA ligase (CHCOAL), EC 6.2.1.14
   ATP + CoA + Pimelate => AMP + Pimeloyl-CoA + Diphosphate  (cytosol)

144. diacylglycerol kinase (n-C12:0) (DAGK120), EC 2.7.1.107
   1,2-Diacyl-sn-glycerol (didodecanoyl, n-C12:0) + ATP => ADP + H+ + 1,2-didodecanoyl-sn-glycerol 3-phosphate  (cytosol)
   Genes: WP_000002899.1 or WCC_RS01740

145. diacylglycerol kinase (n-C14:0) (DAGK140), EC 2.7.1.107
   1,2-Diacyl-sn-glycerol (ditetradecanoyl, n-C14:0) + ATP => ADP + H+ + 1,2-ditetradecanoyl-sn-glycerol 3-phosphate  (cytosol)
   Genes: WCC_RS01740 or WP_000002899.1

146. diacylglycerol kinase (n-C14:1) (DAGK141), EC 2.7.1.107
   1,2-Diacyl-sn-glycerol (ditetradec-7-enoyl, n-C14:1) + ATP => ADP + H+ + 1,2-ditetradec-7-enoyl-sn-glycerol 3-phosphate  (cytosol)
   Genes: WP_000002899.1 or WCC_RS01740

147. diacylglycerol kinase (n-C16:0) (DAGK160), EC 2.7.1.107
   1,2-Diacyl-sn-glycerol (dihexadecanoyl, n-C16:0) + ATP => ADP + H+ + 1,2-dihexadecanoyl-sn-glycerol 3-phosphate  (cytosol)
   Genes: WCC_RS01740 or WP_000002899.1

148. diacylglycerol kinase (n-C16:1) (DAGK161), EC 2.7.1.107
   1,2-Diacyl-sn-glycerol (dihexadec-9-enoyl, n-C16:1) + ATP => ADP + H+ + 1,2-dihexadec-9-enoyl-sn-glycerol 3-phosphate  (cytosol)
   Genes: WP_000002899.1 or WCC_RS01740

149. diacylglycerol kinase (n-C18:0) (DAGK180), EC 2.7.1.107
   1,2-Diacyl-sn-glycerol (dioctadecanoyl, n-C18:0) + ATP => ADP + H+ + 1,2-dioctadecanoyl-sn-glycerol 3-phosphate  (cytosol)
   Genes: WCC_RS01740 or WP_000002899.1

150. diacylglycerol kinase (n-C18:1) (DAGK181), EC 2.7.1.107
   1,2-Diacyl-sn-glycerol (dioctadec-11-enoyl, n-C18:1) + ATP => ADP + H+ + 1,2-dioctadec-11-enoyl-sn-glycerol 3-phosphate  (cytosol)
   Genes: WP_000002899.1 or WCC_RS01740

151. Ethanolamine-Phosphate Cytidylyltransferase (EPCTX), EC 2.7.7.14
   (2-Aminoethyl)phosphonate + CTP + H+ => CMP-2-aminoethylphosphonate + Diphosphate  (cytosol)
   Genes: WCC_RS19230

152. Glycerophosphodiester Phosphodiesterase (Glycerophosphocholine) (GPDDA1), EC 3.1.4.2, 3.1.4.46
   sn-Glycero-3-phosphocholine + H2O => Choline + Glycerol 3-phosphate + H+  (cytosol)
   Genes: (WP_000779084.1 or WCC_RS04850 or WP_000073603.1) or WCC_RS11330

153. Choline dehydrogenase (NADP) (CHOLDH)
   Choline + NADP+ <=> betaine aldehyde + H+ + NADPH  (cytosol)
   Genes: WCC_RS19060 or WCC_RS16015 or WP_000737377.1 or WCC_RS20505 or WP_000645197.1 or WCC_RS04095 or WCC_RS00160 or WCC_RS14880 or WP_001350789.1 or WP_000135343.1 or WCC_RS02630 or WP_001058819.1 or WP_000234743.1

154. Phosphatidylcholine:Sterol O-Acyltransferase (HMR_0634), EC 2.3.1.43
   cholesterol + Phosphatidylcholine => lysophosphatidylcholine + cholesterol ester  (cytosol)
   Genes: WP_000524959.1 or WP_000638121.1 or WCC_RS18635

155. Lysolecithin 2,3-acylmutase (LPCHOL23AM)
   2-Acyl-Sn-Glycero-3-Phosphocholine <=> lysophosphatidylcholine  (cytosol)
   Genes: WCC_RS06170 or WP_000071137.1

156. anteisoheptadecanoyl-Diacylglycerol kinase (IAHDGK), EC 2.7.1.107
   1,2-Dianteisoheptadecanoyl-sn-glycerol + ATP => ADP + H+ + 1,2-dianteisoheptadecanoyl-sn-glycerol 3-phosphate (14-methyl-hexadecanoyl, anteiso-C17)  (cytosol)
   Genes: WP_000002899.1 or WCC_RS01740

157. anteisopentadecanoyl-Diacylglycerol kinase (IAPDGK), EC 2.7.1.107
   1,2-Dianteisopentadecanoyl-sn-glycerol + ATP => ADP + H+ + 1,2-dianteisopentadecanoyl-sn-glycerol 3-phosphate (12-methyl-tetradecanoyl, anteiso-C15)  (cytosol)
   Genes: WP_000002899.1 or WCC_RS01740

158. isoheptadecanoyl-Diacylglycerol kinase (IHDGK), EC 2.7.1.107
   1,2-Diisoheptadecanoyl-sn-glycerol + ATP => ADP + H+ + 1,2-diisoheptadecanoyl-sn-glycerol 3-phosphate (15-methyl-hexadecanoyl, iso-C17)  (cytosol)
   Genes: WCC_RS01740 or WP_000002899.1

159. isohexadecanoyl-Diacylglycerol kinase (IHXDGK), EC 2.7.1.107
   1,2-Diisohexadecanoyl-sn-glycerol + ATP => ADP + H+ + 1,2-diisohexadecanoyl-sn-glycerol 3-phosphate (14-methyl-pentadecanoyl, iso-C16)  (cytosol)
   Genes: WP_000002899.1 or WCC_RS01740

160. isopentadecanoyl-Diacylglycerol kinase (IPDGK), EC 2.7.1.107
   1,2-Diisopentadecanoyl-sn-glycerol + ATP => ADP + H+ + 1,2-diisopentadecanoyl-sn-glycerol 3-phosphate (13-methyl-tetradecanoyl, iso-C15)  (cytosol)
   Genes: WP_000002899.1 or WCC_RS01740

161. isotetradecanoyl-Diacylglycerol kinase (ITDGK), EC 2.7.1.107
   1,2-Diisotetradecanoyl-sn-glycerol + ATP => ADP + H+ + 1,2-diisotetradecanoyl-sn-glycerol 3-phosphate (12-methyl-tridecanoyl, iso-C14)  (cytosol)
   Genes: WP_000002899.1 or WCC_RS01740

162. Lysophospholipase L1 (2-acylglycerophosphoethanolamine, n-C12:0) (LPLIPAL1E120), EC 3.1.1.5
   1-Acyl-sn-glycero-3-phosphoethanolamine (n-C12:0) + H2O => laurate + sn-Glycero-3-phosphoethanolamine + H+  (cytosol)
   Genes: WCC_RS02955 or WP_000487668.1

163. Glycerophosphodiester phosphodiesterase (Glycerophosphoethanolamine) (GPDDA2), EC 3.1.4.46
   sn-Glycero-3-phosphoethanolamine + H2O => Ethanolamine + Glycerol 3-phosphate + H+  (cytosol)
   Genes: (WP_000779084.1 or WCC_RS04850 or WP_000073603.1) or WCC_RS11330

164. Lysophospholipase L1 (2-acylglycerophosphoethanolamine, n-C14:0) (LPLIPAL1E140), EC 3.1.1.5
   1-Acyl-sn-glycero-3-phosphoethanolamine (n-C14:0) + H2O => sn-Glycero-3-phosphoethanolamine + H+ + tetradecanoate (n-C14:0)  (cytosol)
   Genes: WP_000487668.1 or WCC_RS02955

165. Lysophospholipase L1 (2-acylglycerophosphoethanolamine, n-C14:1) (LPLIPAL1E141), EC 3.1.1.5
   1-Acyl-sn-glycero-3-phosphoethanolamine (n-C14:1) + H2O => sn-Glycero-3-phosphoethanolamine + H+ + tetradecenoate (n-C14:1)  (cytosol)
   Genes: WP_000487668.1 or WCC_RS02955

166. Lysophospholipase L1 (2-acylglycerophosphoethanolamine, n-C16:0) (LPLIPAL1E160), EC 3.1.1.5
   1-Acyl-sn-glycero-3-phosphoethanolamine (n-C16:0) + H2O => sn-Glycero-3-phosphoethanolamine + H+ + Hexadecanoate (n-C16:0)  (cytosol)
   Genes: WP_000487668.1 or WCC_RS02955

167. Lysophospholipase L1 (2-acylglycerophosphoethanolamine, n-C16:1) (LPLIPAL1E161), EC 3.1.1.5
   1-Acyl-sn-glycero-3-phosphoethanolamine (n-C16:1) + H2O => sn-Glycero-3-phosphoethanolamine + H+ + Hexadecenoate (n-C16:1)  (cytosol)
   Genes: WP_000487668.1 or WCC_RS02955

168. Lysophospholipase L1 (2-acylglycerophosphoethanolamine, n-C18:0) (LPLIPAL1E180), EC 3.1.1.5
   1-Acyl-sn-glycero-3-phosphoethanolamine (n-C18:0) + H2O => sn-Glycero-3-phosphoethanolamine + H+ + octadecanoate (n-C18:0)  (cytosol)
   Genes: WCC_RS02955 or WP_000487668.1

169. Lysophospholipase L1 (2-acylglycerophosphoethanolamine, n-C18:1) (LPLIPAL1E181), EC 3.1.1.5
   1-Acyl-sn-glycero-3-phosphoethanolamine (n-C18:1) + H2O => sn-Glycero-3-phosphoethanolamine + H+ + octadecenoate (n-C18:1)  (cytosol)
   Genes: WP_000487668.1 or WCC_RS02955

170. Lysophospholipase L1 (2-acylglycerophosphoglycerol, n-C12:0) (LPLIPAL1G120), EC 3.1.1.5
   1-Acyl-sn-glycero-3-phosphoglycerol (n-C12:0) + H2O => laurate + Glycerophosphoglycerol + H+  (cytosol)
   Genes: WCC_RS02955 or WP_000487668.1

171. Glycerophosphodiester phosphodiesterase (Glycerophosphoglycerol) (GPDDA4), EC 3.1.4.46
   Glycerophosphoglycerol + H2O => Glycerol 3-phosphate + Glycerol + H+  (cytosol)
   Genes: (WP_000073603.1 or WP_000779084.1 or WCC_RS04850) or WCC_RS11330

172. Lysophospholipase L1 (2-acylglycerophosphoglycerol, n-C14:0) (LPLIPAL1G140), EC 3.1.1.5
   1-Acyl-sn-glycero-3-phosphoglycerol (n-C14:0) + H2O => Glycerophosphoglycerol + H+ + tetradecanoate (n-C14:0)  (cytosol)
   Genes: WCC_RS02955 or WP_000487668.1

173. Lysophospholipase L1 (2-acylglycerophosphoglycerol, n-C14:1) (LPLIPAL1G141), EC 3.1.1.5
   1-Acyl-sn-glycero-3-phosphoglycerol (n-C14:1) + H2O => Glycerophosphoglycerol + H+ + tetradecenoate (n-C14:1)  (cytosol)
   Genes: WCC_RS02955 or WP_000487668.1

174. Lysophospholipase L1 (2-acylglycerophosphoglycerol, n-C16:0) (LPLIPAL1G160), EC 3.1.1.5
   1-Acyl-sn-glycero-3-phosphoglycerol (n-C16:0) + H2O => Glycerophosphoglycerol + H+ + Hexadecanoate (n-C16:0)  (cytosol)
   Genes: WP_000487668.1 or WCC_RS02955

175. Lysophospholipase L1 (2-acylglycerophosphoglycerol, n-C16:1) (LPLIPAL1G161), EC 3.1.1.5
   1-Acyl-sn-glycero-3-phosphoglycerol (n-C16:1) + H2O => Glycerophosphoglycerol + H+ + Hexadecenoate (n-C16:1)  (cytosol)
   Genes: WP_000487668.1 or WCC_RS02955

176. Lysophospholipase L1 (2-acylglycerophosphoglycerol, n-C18:0) (LPLIPAL1G180), EC 3.1.1.5
   1-Acyl-sn-glycero-3-phosphoglycerol (n-C18:0) + H2O => Glycerophosphoglycerol + H+ + octadecanoate (n-C18:0)  (cytosol)
   Genes: WCC_RS02955 or WP_000487668.1

177. Lysophospholipase L1 (2-acylglycerophosphoglycerol, n-C18:1) (LPLIPAL1G181), EC 3.1.1.5
   1-Acyl-sn-glycero-3-phosphoglycerol (n-C18:1) + H2O => Glycerophosphoglycerol + H+ + octadecenoate (n-C18:1)  (cytosol)
   Genes: WCC_RS02955 or WP_000487668.1

178. Lysophospholipase L2 (2-acylglycerophosphotidate, n-C12:0) (LPLIPAL2A120), EC 3.1.1.5
   2-dodecanoyl-sn-glycerol 3-phosphate + H2O => laurate + Glycerol 3-phosphate + 2 H+  (cytosol)
   Genes: WP_000487668.1 or WCC_RS02955

179. Lysophospholipase L2 (2-acylglycerophosphotidate, n-C14:0) (LPLIPAL2A140), EC 3.1.1.5
   2-tetradecanoyl-sn-glycerol 3-phosphate + H2O => Glycerol 3-phosphate + 2 H+ + tetradecanoate (n-C14:0)  (cytosol)
   Genes: WP_000487668.1 or WCC_RS02955

180. Lysophospholipase L2 (2-acylglycerophosphotidate, n-C14:1) (LPLIPAL2A141), EC 3.1.1.5
   2-tetradec-7-enoyl-sn-glycerol 3-phosphate + H2O => Glycerol 3-phosphate + 2 H+ + tetradecenoate (n-C14:1)  (cytosol)
   Genes: WP_000487668.1 or WCC_RS02955

181. Lysophospholipase L2 (2-acylglycerophosphotidate, n-C16:0) (LPLIPAL2A160), EC 3.1.1.5
   2-hexadecanoyl-sn-glycerol 3-phosphate + H2O => Glycerol 3-phosphate + 2 H+ + Hexadecanoate (n-C16:0)  (cytosol)
   Genes: WCC_RS02955 or WP_000487668.1

182. Lysophospholipase L2 (2-acylglycerophosphotidate, n-C16:1) (LPLIPAL2A161), EC 3.1.1.5
   2-hexadec-9-enoyl-sn-glycerol 3-phosphate + H2O => Glycerol 3-phosphate + 2 H+ + Hexadecenoate (n-C16:1)  (cytosol)
   Genes: WP_000487668.1 or WCC_RS02955

183. Lysophospholipase L2 (2-acylglycerophosphotidate, n-C18:0) (LPLIPAL2A180), EC 3.1.1.5
   2-octadecanoyl-sn-glycerol 3-phosphate + H2O => Glycerol 3-phosphate + 2 H+ + octadecanoate (n-C18:0)  (cytosol)
   Genes: WP_000487668.1 or WCC_RS02955

184. Lysophospholipase L2 (2-acylglycerophosphotidate, n-C18:1) (LPLIPAL2A181), EC 3.1.1.5
   2-octadec-11-enoyl-sn-glycerol 3-phosphate + H2O => Glycerol 3-phosphate + 2 H+ + octadecenoate (n-C18:1)  (cytosol)
   Genes: WCC_RS02955 or WP_000487668.1

185. Lysophospholipase L2 (2-acylglycerophosphoethanolamine, n-C12:0) (LPLIPAL2E120), EC 3.1.1.5
   2-Acyl-sn-glycero-3-phosphoethanolamine (n-C12:0) + H2O => laurate + sn-Glycero-3-phosphoethanolamine + H+  (cytosol)
   Genes: WCC_RS02955 or WP_000487668.1

186. Lysophospholipase L2 (2-acylglycerophosphoethanolamine, n-C14:0) (LPLIPAL2E140), EC 3.1.1.5
   2-Acyl-sn-glycero-3-phosphoethanolamine (n-C14:0) + H2O => sn-Glycero-3-phosphoethanolamine + H+ + tetradecanoate (n-C14:0)  (cytosol)
   Genes: WCC_RS02955 or WP_000487668.1

187. Lysophospholipase L2 (2-acylglycerophosphoethanolamine, n-C14:1) (LPLIPAL2E141), EC 3.1.1.5
   2-Acyl-sn-glycero-3-phosphoethanolamine (n-C14:1) + H2O => sn-Glycero-3-phosphoethanolamine + H+ + tetradecenoate (n-C14:1)  (cytosol)
   Genes: WP_000487668.1 or WCC_RS02955

188. Lysophospholipase L2 (2-acylglycerophosphoethanolamine, n-C16:0) (LPLIPAL2E160), EC 3.1.1.5
   2-Acyl-sn-glycero-3-phosphoethanolamine (n-C16:0) + H2O => sn-Glycero-3-phosphoethanolamine + H+ + Hexadecanoate (n-C16:0)  (cytosol)
   Genes: WP_000487668.1 or WCC_RS02955

189. Lysophospholipase L2 (2-acylglycerophosphoethanolamine, n-C16:1) (LPLIPAL2E161), EC 3.1.1.5
   2-Acyl-sn-glycero-3-phosphoethanolamine (n-C16:1) + H2O => sn-Glycero-3-phosphoethanolamine + H+ + Hexadecenoate (n-C16:1)  (cytosol)
   Genes: WP_000487668.1 or WCC_RS02955

190. Lysophospholipase L2 (2-acylglycerophosphoethanolamine, n-C18:0) (LPLIPAL2E180), EC 3.1.1.5
   2-Acyl-sn-glycero-3-phosphoethanolamine (n-C18:0) + H2O => sn-Glycero-3-phosphoethanolamine + H+ + octadecanoate (n-C18:0)  (cytosol)
   Genes: WP_000487668.1 or WCC_RS02955

191. Lysophospholipase L2 (2-acylglycerophosphoethanolamine, n-C18:1) (LPLIPAL2E181), EC 3.1.1.5
   2-Acyl-sn-glycero-3-phosphoethanolamine (n-C18:1) + H2O => sn-Glycero-3-phosphoethanolamine + H+ + octadecenoate (n-C18:1)  (cytosol)
   Genes: WP_000487668.1 or WCC_RS02955

192. Lysophospholipase L2 (2-acylglycerophosphoglycerol, n-C12:0) (LPLIPAL2G120), EC 3.1.1.5
   2-Acyl-sn-glycero-3-phosphoglycerol (n-C12:0) + H2O => laurate + Glycerophosphoglycerol + H+  (cytosol)
   Genes: WCC_RS02955 or WP_000487668.1

193. Lysophospholipase L2 (2-acylglycerophosphoglycerol, n-C14:0) (LPLIPAL2G140), EC 3.1.1.5
   2-Acyl-sn-glycero-3-phosphoglycerol (n-C14:0) + H2O => Glycerophosphoglycerol + H+ + tetradecanoate (n-C14:0)  (cytosol)
   Genes: WCC_RS02955 or WP_000487668.1

194. Lysophospholipase L2 (2-acylglycerophosphoglycerol, n-C14:1) (LPLIPAL2G141), EC 3.1.1.5
   2-Acyl-sn-glycero-3-phosphoglycerol (n-C14:1) + H2O => Glycerophosphoglycerol + H+ + tetradecenoate (n-C14:1)  (cytosol)
   Genes: WP_000487668.1 or WCC_RS02955

195. Lysophospholipase L2 (2-acylglycerophosphoglycerol, n-C16:0) (LPLIPAL2G160), EC 3.1.1.5
   2-Acyl-sn-glycero-3-phosphoglycerol (n-C16:0) + H2O => Glycerophosphoglycerol + H+ + Hexadecanoate (n-C16:0)  (cytosol)
   Genes: WP_000487668.1 or WCC_RS02955

196. Lysophospholipase L2 (2-acylglycerophosphoglycerol, n-C16:1) (LPLIPAL2G161), EC 3.1.1.5
   2-Acyl-sn-glycero-3-phosphoglycerol (n-C16:1) + H2O => Glycerophosphoglycerol + H+ + Hexadecenoate (n-C16:1)  (cytosol)
   Genes: WCC_RS02955 or WP_000487668.1

197. Lysophospholipase L2 (2-acylglycerophosphoglycerol, n-C18:0) (LPLIPAL2G180), EC 3.1.1.5
   2-Acyl-sn-glycero-3-phosphoglycerol (n-C18:0) + H2O => Glycerophosphoglycerol + H+ + octadecanoate (n-C18:0)  (cytosol)
   Genes: WP_000487668.1 or WCC_RS02955

198. Lysophospholipase L2 (2-acylglycerophosphoglycerol, n-C18:1) (LPLIPAL2G181), EC 3.1.1.5
   2-Acyl-sn-glycero-3-phosphoglycerol (n-C18:1) + H2O => Glycerophosphoglycerol + H+ + octadecenoate (n-C18:1)  (cytosol)
   Genes: WP_000487668.1 or WCC_RS02955

199. Serine-phosphoethanolamine ethanolaminephosphohydrolase (SERPEAPH)
   H2O + Serine phosphoethanolamine <=> O-phosphonatoethanaminium(1-) + H+ + L-serine  (cytosol)
   Genes: WCC_RS06820

200. Phosphoethanolamine Cytidyltransferase (PETHCT), EC 2.7.7.14
   CTP + O-phosphonatoethanaminium(1-) + H+ => CDP-ethanolamine(1-) + Diphosphate  (cytosol)
   Genes: WCC_RS19230

201. Alkyl Acylglycerol Phosphoethanolamine Transferase (AGLPET)
   1-alkyl 2-acylglycerol + CDP-ethanolamine(1-) + H+ => 1-alkyl 2-acylglycerol 3-phosphoethanolamine + CMP + H2O  (cytosol)
   Genes: WCC_RS21715 or WP_000964131.1

202. S-Adenosyl-L-Methionine:Ethanolamine-Phosphate N-Methyltransferase (r0480), EC 2.1.1.103
   S-Adenosyl-L-methionine + O-phosphonatoethanaminium(1-) <=> N-methylethanolaminium phosphate(1-) + S-Adenosyl-L-homocysteine + H+  (cytosol)
   Genes: WP_000139093.1

203. CTP:N-methylethanolamine-phosphate cytidylyltransferase (MEAPCT)
   N-methylethanolaminium phosphate(1-) + CTP + H+ <=> CDP-N-methylethanolamine + Diphosphate  (cytosol)
   Genes: WP_000246149.1 or WCC_RS08935